A KEGG organism pathway
Organism: Micromonospora maris (Prokaryotes > Bacteria > Actinomycetota > Micromonospora) (part 2 of 3)
Projected from a reference pathway through KEGG orthologs, so not all of it need apply to this organism.

Reaction sequence 20:
(3) Amylose <=> Starch (R02110, EC 2.4.1.18). Catalysed by 1,4-alpha-glucan branching enzyme: VAB18032_13900.
(4) Starch <=> Maltodextrin. Starch + n H2O <=> (n+1) Maltodextrin (R11261, EC 3.2.1.68). Catalysed by isoamylase: VAB18032_23335.
(5) Maltodextrin <=> 1-alpha-D-[(1->4)-alpha-D-Glucosyl](n-1)-alpha-D-glucopyranoside (R01824, EC 5.4.99.15). Catalysed by (1->4)-alpha-D-glucan 1-alpha-D-glucosylmutase: VAB18032_23330.
(6) 1-alpha-D-[(1->4)-alpha-D-Glucosyl](n-1)-alpha-D-glucopyranoside <=> alpha,alpha-Trehalose. 1-alpha-D-[(1->4)-alpha-D-Glucosyl](n-1)-alpha-D-glucopyranoside + H2O <=> alpha,alpha-Trehalose + Maltodextrin (R11256, EC 3.2.1.141). Catalysed by maltooligosyltrehalose trehalohydrolase: VAB18032_23325.

Reaction sequence 21 (genes listed for only part of it):
(1) L-Valine <=> 3-Methyl-2-oxobutanoic acid. Reaction R01214 (VAB18032_11230), as in step 5 of reaction sequence 1.
(2) 3-Methyl-2-oxobutanoic acid <=> 2-Dehydropantoate. 5,10-Methylenetetrahydrofolate + 3-Methyl-2-oxobutanoic acid + H2O <=> Tetrahydrofolate + 2-Dehydropantoate (R01226, EC 2.1.2.11). Catalysed by 3-methyl-2-oxobutanoate hydroxymethyltransferase: panB (VAB18032_27531).
(3) 2-Dehydropantoate <=> (R)-Pantoate. Reaction R02472. No gene is listed for this step.
(4) New starting compound: L-Aspartate <=> beta-Alanine. L-Aspartate <=> beta-Alanine + CO2 (R00489, EC 4.1.1.11). Catalysed by aspartate 1-decarboxylase: VAB18032_02720.
(5) (R)-Pantoate + beta-Alanine <=> Pantothenate. ATP + (R)-Pantoate + beta-Alanine <=> AMP + Diphosphate + Pantothenate (R02473, EC 6.3.2.1). Catalysed by pantoate--beta-alanine ligase: VAB18032_02725.

Reaction sequence 22:
(1) Chorismate <=> Prephenate (R01715, EC 5.4.99.5). Catalysed by chorismate mutase: VAB18032_00595.
(2) Prephenate <=> Phenylpyruvate. Prephenate <=> Phenylpyruvate + H2O + CO2 (R01373, EC 4.2.1.51). Catalysed by prephenate dehydratase: VAB18032_04085.
(3) Phenylpyruvate <=> L-Phenylalanine. L-Phenylalanine + 2-Oxoglutarate <=> Phenylpyruvate + L-Glutamate (R00694, EC 2.6.1.9). Catalysed by histidinol-phosphate aminotransferase: VAB18032_02565, VAB18032_26711, VAB18032_28861.

Reaction sequence 23 (genes listed for only part of it):
(1) L-Glutamate + L-Cysteine => gamma-L-Glutamyl-L-cysteine. ATP + L-Glutamate + L-Cysteine <=> ADP + Orthophosphate + gamma-L-Glutamyl-L-cysteine (R00894, EC 6.3.2.2). Catalysed by glutamate---cysteine ligase: VAB18032_23570.
(2) New starting compound: L-Histidine => Hercynine. L-Histidine + 3 S-Adenosyl-L-methionine + H+ <=> Hercynine + 3 S-Adenosyl-L-homocysteine (R01169, EC 2.1.1.44). Catalysed by L-histidine Nalpha-methyltransferase: VAB18032_23555.
(3) gamma-L-Glutamyl-L-cysteine + Hercynine => gamma-L-Glutamyl-S-(hercyn-2-yl)-L-cysteine S-oxide. Hercynine + gamma-L-Glutamyl-L-cysteine + Oxygen <=> gamma-L-Glutamyl-S-(hercyn-2-yl)-L-cysteine S-oxide + H2O (R11013, EC 1.14.99.50). Catalysed by gamma-glutamyl hercynylcysteine S-oxide synthase: VAB18032_23565.
(4) gamma-L-Glutamyl-S-(hercyn-2-yl)-L-cysteine S-oxide => S-(Hercyn-2-yl)-L-cysteine S-oxide. gamma-L-Glutamyl-S-(hercyn-2-yl)-L-cysteine S-oxide + H2O <=> S-(Hercyn-2-yl)-L-cysteine S-oxide + L-Glutamate (R11021, EC 3.5.1.118). Catalysed by gamma-glutamyl hercynylcysteine S-oxide hydrolase: VAB18032_23560.
(5) S-(Hercyn-2-yl)-L-cysteine S-oxide => Ergothioneine. Reaction R11023. No gene is listed for this step.

Reaction sequence 24 (genes listed for only part of it):
(1) L-Tyrosine <=> (S)-beta-Tyrosine. Reaction R11366. No gene is listed for this step.
(2) (S)-beta-Tyrosine <=> (S)-beta-Tyrosyl-[pcp]. ATP + (S)-beta-Tyrosine + Peptidyl-carrier protein <=> AMP + Diphosphate + (S)-beta-Tyrosyl-[pcp] (R11367, EC 6.2.1.-). Catalysed by (S)-beta-tyrosine adenylation enzyme: VAB18032_18470.
(3) (S)-beta-Tyrosyl-[pcp] <=> 3-(4-Hydroxyphenyl)-3-oxopropanoyl-[pcp] (R11369). Catalysed by PLP-dependent transaminase: VAB18032_24730.

Reaction sequence 25 (genes listed for only part of it):
(1) Lycopene <=> gamma-Carotene (R05341, EC 5.5.1.19). Catalysed by lycopene beta-cyclase: VAB18032_21040.
(2) gamma-Carotene <=> beta-Carotene (R03824, EC 5.5.1.19). Catalysed by lycopene beta-cyclase: VAB18032_21040.
(3) beta-Carotene <=> beta-Cryptoxanthin. Reaction R07558. No gene is listed for this step.
(4) beta-Cryptoxanthin <=> Zeaxanthin. Reaction R07559. No gene is listed for this step.

Further reactions:
Malonyl-CoA <=> 3,5,7,9,11,13,15-Heptaoxo-hexadecanoyl-[acp]. 8 Malonyl-CoA + Acyl-carrier protein <=> 3,5,7,9,11,13,15-Heptaoxo-hexadecanoyl-[acp] + 8 CO2 + 8 CoA (R09258, EC 2.3.1.-). Catalysed by minimal PKS ketosynthase (KS/KS alpha): VAB18032_18175; minimal PKS chain-length factor (CLF/KS beta): VAB18032_18170; minimal PKS acyl carrier protein: VAB18032_18165.
3,5,7,9,11,13,15-Heptaoxo-hexadecanoyl-[acp] <=> 7,9,12-Octaketide intermediate 1 (R09259). Catalysed by minimal PKS ketosynthase (KS/KS alpha): VAB18032_18175; minimal PKS chain-length factor (CLF/KS beta): VAB18032_18170; minimal PKS acyl carrier protein: VAB18032_18165.
Malonamoyl-[acyl-carrier protein] + Malonyl-CoA <=> 18-Carbamoyl-3,5,7,9,11,13,15,17-octaoxooctadecanoyl-[acp]. Malonamoyl-[acyl-carrier protein] + 8 Malonyl-CoA <=> 18-Carbamoyl-3,5,7,9,11,13,15,17-octaoxooctadecanoyl-[acp] + 8 CO2 + 8 CoA (R11516, EC 2.3.1.260). Catalysed by minimal PKS ketosynthase (KS/KS alpha): VAB18032_18175; minimal PKS chain-length factor (CLF/KS beta): VAB18032_18170; minimal PKS acyl carrier protein: VAB18032_18165.
Malonyl-CoA <=> 3,5,7,9,11,13,15,17,19-Nonaoxo-eicosanoyl-[acp]. 10 Malonyl-CoA + Acyl-carrier protein <=> 3,5,7,9,11,13,15,17,19-Nonaoxo-eicosanoyl-[acp] + 10 CO2 + 10 CoA (R06643, EC 2.3.1.235, 2.3.1.-). Catalysed by minimal PKS ketosynthase (KS/KS alpha): VAB18032_18175; minimal PKS chain-length factor (CLF/KS beta): VAB18032_18170; minimal PKS acyl carrier protein: VAB18032_18165.
OPC8-CoA <=> trans-2-Enoyl-OPC8-CoA. OPC8-CoA + FAD <=> trans-2-Enoyl-OPC8-CoA + FADH2 (R07888, EC 1.3.3.6). Catalysed by acyl-CoA oxidase: VAB18032_15120.
3-Oxo-OPC8-CoA <=> OPC6-CoA. OPC6-CoA + Acetyl-CoA <=> CoA + 3-Oxo-OPC8-CoA (R07891, EC 2.3.1.16). Catalysed by acetyl-CoA acyltransferase: VAB18032_07130, VAB18032_03885, VAB18032_12715.
OPC6-CoA <=> trans-2-Enoyl-OPC6-CoA. OPC6-CoA + FAD <=> trans-2-Enoyl-OPC6-CoA + FADH2 (R07892, EC 1.3.3.6). Catalysed by acyl-CoA oxidase: VAB18032_15120.
3-Oxo-OPC6-CoA <=> OPC4-CoA. OPC4-CoA + Acetyl-CoA <=> CoA + 3-Oxo-OPC6-CoA (R07895, EC 2.3.1.16). Catalysed by acetyl-CoA acyltransferase: VAB18032_07130, VAB18032_03885, VAB18032_12715.
OPC4-CoA <=> trans-2-Enoyl-OPC4-CoA. OPC4-CoA + FAD <=> trans-2-Enoyl-OPC4-CoA + FADH2 (R07896, EC 1.3.3.6). Catalysed by acyl-CoA oxidase: VAB18032_15120.
3-Oxo-OPC4-CoA <=> (+)-7-Isojasmonic acid CoA. (+)-7-Isojasmonic acid CoA + Acetyl-CoA <=> CoA + 3-Oxo-OPC4-CoA (R07899, EC 2.3.1.16). Catalysed by acetyl-CoA acyltransferase: VAB18032_07130, VAB18032_03885, VAB18032_12715.
Acetyl-CoA <=> Acetoacetyl-CoA. 2 Acetyl-CoA <=> CoA + Acetoacetyl-CoA (R00238, EC 2.3.1.16, 2.3.1.9). Catalysed by acetyl-CoA C-acetyltransferase: VAB18032_05315, VAB18032_07130, VAB18032_09275, VAB18032_29421; acetyl-CoA acyltransferase: VAB18032_07130, VAB18032_03885, VAB18032_12715.
trans-Anhydromevalonate 5-phosphate <=> Isopentenyl phosphate. trans-Anhydromevalonate 5-phosphate <=> Isopentenyl phosphate + CO2 (R12895, EC 4.1.1.126). Catalysed by flavin prenyltransferase: VAB18032_05925.
Chorismate <=> 2-Amino-2-deoxyisochorismate. 2-Amino-2-deoxyisochorismate + L-Glutamate <=> Chorismate + L-Glutamine (R08956, EC 2.6.1.86). Catalysed by 2-amino-4-deoxychorismate synthase: VAB18032_25130.
(5S,6S)-6-Amino-5-hydroxycyclohexa-1,3-diene-1-carboxylate <=> (1R,6S)-6-Amino-5-oxocyclohex-2-ene-1-carboxylate (R09707, EC 5.3.3.17). Catalysed by trans-2,3-dihydro-3-hydroxyanthranilate isomerase: VAB18032_08125.
1,4-Dihydroxy-2-naphthoyl-CoA <=> 1,4-Dihydroxy-2-naphthoate. 1,4-Dihydroxy-2-naphthoyl-CoA + H2O <=> 1,4-Dihydroxy-2-naphthoate + CoA (R07262, EC 3.1.2.28). Catalysed by 1,4-dihydroxy-2-naphthoyl-CoA hydrolase: VAB18032_15330.
2-Phosphoglycolate <=> Glycolate. 2-Phosphoglycolate + H2O <=> Glycolate + Orthophosphate (R01334, EC 3.1.3.18). Catalysed by phosphoglycolate phosphatase: VAB18032_03760, VAB18032_06560.
Glycolate + Oxygen <=> Glyoxylate + Hydrogen peroxide (R00475, EC 1.1.3.15). Catalysed by glycolate dehydrogenase FAD-linked subunit: VAB18032_02230; glycolate dehydrogenase FAD-binding subunit: VAB18032_05850.
Hydrogen peroxide <=> Oxygen. 2 Hydrogen peroxide <=> Oxygen + 2 H2O (R00009, EC 1.11.1.6). Catalysed by catalase: VAB18032_19285.
Glyoxylate + L-Glutamate <=> 2-Oxoglutarate + Glycine. Glycine + 2-Oxoglutarate <=> Glyoxylate + L-Glutamate (R00372, EC 2.6.1.-). Catalysed by 2-aminoadipate transaminase: VAB18032_03915, VAB18032_04415, VAB18032_18075.
Glycine <=> L-Serine. 5,10-Methylenetetrahydrofolate + Glycine + H2O <=> Tetrahydrofolate + L-Serine (R00945, EC 2.1.2.1). Catalysed by glycine hydroxymethyltransferase: VAB18032_23730, VAB18032_29626.
Glycine <=> Ammonia. Glycine + Tetrahydrofolate + NAD+ <=> 5,10-Methylenetetrahydrofolate + Ammonia + CO2 + NADH + H+ (R01221, EC 1.4.1.27). Catalysed by glycine cleavage system P protein (glycine dehydrogenase): VAB18032_20770; dihydrolipoyl dehydrogenase: VAB18032_27391; glycine cleavage system T protein (aminomethyltransferase): gcvT (VAB18032_27376); glycine cleavage system H protein: VAB18032_20815.
Demethylmenaquinol <=> Menaquinol. Demethylmenaquinol + S-Adenosyl-L-methionine <=> Menaquinol + S-Adenosyl-L-homocysteine (R09736, EC 2.1.1.163). Catalysed by demethylmenaquinone methyltransferase / 2-methoxy-6-polyprenyl-1,4-benzoquinol methylase: VAB18032_06090.
D-Fructose 6-phosphate <=> D-Mannose 6-phosphate. D-Mannose 6-phosphate <=> D-Fructose 6-phosphate (R00772, EC 5.3.1.8). Catalysed by mannose-6-phosphate isomerase: VAB18032_09675; glucose/mannose-6-phosphate isomerase: VAB18032_09665.
D-Mannose 6-phosphate <=> D-Mannose 1-phosphate (R01818, EC 5.4.2.8). Catalysed by phosphomannomutase: VAB18032_08750, VAB18032_09655.
D-Mannose 1-phosphate <=> GDP-mannose. GTP + D-Mannose 1-phosphate <=> Diphosphate + GDP-mannose (R00885, EC 2.7.7.13). Catalysed by mannose-1-phosphate guanylyltransferase: VAB18032_09445.
L-Galactose <=> L-Galactono-1,4-lactone. L-Galactose + NAD+ <=> L-Galactono-1,4-lactone + NADH + H+ (R07675, EC 1.1.1.122). Catalysed by D-threo-aldose 1-dehydrogenase: VAB18032_19675.
Isopenicillin N <=> Penicillin N (R04147, EC 5.1.1.17). Catalysed by isopenicillin-N epimerase: VAB18032_11635.
Anthraniloyl-CoA <=> 2-Methylquinolin-4-ol. Anthraniloyl-CoA + 2 Malonyl-CoA <=> 2-Methylquinolin-4-ol + 3 CO2 + 3 CoA (R12049, EC 2.3.1.-). Catalysed by acyl carrier protein: VAB18032_06965, VAB18032_07155, VAB18032_13775, VAB18032_19015, VAB18032_24885, VAB18032_24950, acpP (VAB18032_27791).
Indoleglycerol phosphate <=> Indole. Indoleglycerol phosphate <=> Indole + D-Glyceraldehyde 3-phosphate (R02340, EC 4.2.1.20). Catalysed by tryptophan synthase alpha chain: VAB18032_03115, trpA; tryptophan synthase beta chain: VAB18032_03110, VAB18032_26581.
L-Methionine <=> S-Adenosyl-L-methionine. Orthophosphate + Diphosphate + S-Adenosyl-L-methionine <=> ATP + L-Methionine + H2O (R00177, EC 2.5.1.6). Catalysed by S-adenosylmethionine synthetase: VAB18032_15040, VAB18032_18020.
L-4-Hydroxyphenylglycine + L-Arginine + L-Serine <=> Nocardicin G. 5 ATP + 3 L-4-Hydroxyphenylglycine + L-Arginine + L-Serine + H2O <=> 5 AMP + 5 Diphosphate + Nocardicin G + L-4-Hydroxyphenylglycyl-L-arginine (R10880). Catalysed by MbtH protein: VAB18032_22125, VAB18032_24920.
L-Tryptophan <=> Tryptamine. L-Tryptophan <=> Tryptamine + CO2 (R00685, EC 4.1.1.105, 4.1.1.28). Catalysed by aromatic-L-amino-acid/L-tryptophan decarboxylase: VAB18032_26310.
2-Hydroxy-5-methyl-1-naphthoate <=> 2,7-Dihydroxy-5-methyl-1-naphthoate. 2-Hydroxy-5-methyl-1-naphthoate + 2 Reduced ferredoxin + 2 H+ + Oxygen <=> 2,7-Dihydroxy-5-methyl-1-naphthoate + 2 Oxidized ferredoxin + H2O (R10796, EC 1.14.15.31). Catalysed by 2-hydroxy-5-methyl-1-naphthoate 7-hydroxylase: VAB18032_17045, VAB18032_29041.
(S)-beta-Tyrosyl-[pcp] <=> (S)-3-Chloro-beta-tyrosyl-[pcp]. (S)-beta-Tyrosyl-[pcp] + FADH2 + Cl- + Oxygen + H+ <=> (S)-3-Chloro-beta-tyrosyl-[pcp] + FAD + 2 H2O (R11368, EC 1.14.19.-). Catalysed by flavin reductase: VAB18032_17070, VAB18032_18460.
delta-Carotene <=> alpha-Carotene (R06962, EC 5.5.1.19). Catalysed by lycopene beta-cyclase: VAB18032_21040.
(R)-2-Aza-beta-tyrosyl-[pcp] <=> (R)-2-Aza-3-chloro-beta-tyrosyl-[pcp]. (R)-2-Aza-beta-tyrosyl-[pcp] + FADH2 + Cl- + Oxygen + H+ <=> (R)-2-Aza-3-chloro-beta-tyrosyl-[pcp] + FAD + 2 H2O (R11393, EC 1.14.19.-). Catalysed by flavin reductase: VAB18032_17070, VAB18032_18460.
Fe-coproporphyrin III <=> Heme. Fe-coproporphyrin III + 2 Hydrogen peroxide <=> Heme + 2 CO2 + 4 H2O (R11522, EC 1.3.98.5). Catalysed by hydrogen peroxide-dependent heme synthase: VAB18032_12740.
L-Arogenate <=> L-Phenylalanine. L-Arogenate <=> L-Phenylalanine + H2O + CO2 (R00691, EC 4.2.1.51). Catalysed by prephenate dehydratase: VAB18032_04085.
O-Acetyl-L-serine + Hydrogen sulfide <=> L-Cysteine. O-Acetyl-L-serine + Hydrogen sulfide <=> L-Cysteine + Acetate (R00897, EC 2.5.1.47). Catalysed by cysteine synthase: VAB18032_05940.
Acyl-carrier protein + Malonyl-CoA <=> Malonyl-[acyl-carrier protein]. Malonyl-CoA + Acyl-carrier protein <=> CoA + Malonyl-[acyl-carrier protein] (R01626, EC 2.3.1.39). Catalysed by [acyl-carrier-protein] S-malonyltransferase: VAB18032_27781.
Ultra-long-chain mono-unsaturated trans-2-enoyl-[acyl-carrier protein] <=> Ultra-long-chain mono-unsaturated acyl-[acyl-carrier protein]. Ultra-long-chain mono-unsaturated acyl-[acyl-carrier protein] + NAD+ <=> Ultra-long-chain mono-unsaturated trans-2-enoyl-[acyl-carrier protein] + NADH + H+ (R13269, EC 1.3.1.118). Catalysed by meromycolic acid enoyl-[acyl-carrier protein] reductase: VAB18032_25645.
Ultra-long-chain di-unsaturated trans-2-enoyl-[acyl-carrier protein] <=> Ultra-long-chain di-unsaturated acyl-[acyl-carrier protein]. Ultra-long-chain di-unsaturated acyl-[acyl-carrier protein] + NAD+ <=> Ultra-long-chain di-unsaturated trans-2-enoyl-[acyl-carrier protein] + NADH + H+ (R13273, EC 1.3.1.118). Catalysed by meromycolic acid enoyl-[acyl-carrier protein] reductase: VAB18032_25645.
Propanoyl-CoA + Malonyl-CoA <=> 3,5,7,9,11,13,15,17,19-Nonaoxo-henicosanoyl-[acp]. Propanoyl-CoA + 9 Malonyl-CoA + Acyl-carrier protein <=> 3,5,7,9,11,13,15,17,19-Nonaoxo-henicosanoyl-[acp] + 9 CO2 + 9 CoA (R06644, EC 2.3.1.-). Catalysed by minimal PKS ketosynthase (KS/KS alpha): VAB18032_18175; minimal PKS chain-length factor (CLF/KS beta): VAB18032_18170; minimal PKS acyl carrier protein: VAB18032_18165.
Acetyl-CoA <=> Malonyl-CoA. ATP + Acetyl-CoA + HCO3- <=> ADP + Orthophosphate + Malonyl-CoA (R00742, EC 6.4.1.2). Catalysed by acetyl-CoA carboxylase, biotin carboxylase subunit: VAB18032_04705, VAB18032_18050; acetyl-CoA carboxylase biotin carboxyl carrier protein: VAB18032_00010, VAB18032_18055; acetyl-CoA/propionyl-CoA/long-chain acyl-CoA carboxylase, biotin carboxylase, biotin carboxyl carrier protein: VAB18032_08840.
Acetaldehyde <=> Acetate. Acetaldehyde + NAD+ + H2O <=> Acetate + NADH + H+ (R00710, EC 1.2.1.3). Catalysed by aldehyde dehydrogenase (NAD+): VAB18032_06945, VAB18032_08730, VAB18032_17735.
Acetate <=> Acetyl-CoA. ATP + Acetate + CoA <=> AMP + Diphosphate + Acetyl-CoA (R00235, EC 6.2.1.1). Catalysed by acetyl-CoA synthetase: VAB18032_06260.
Propanoyl-CoA + Acetyl-CoA <=> 2-Methylacetoacetyl-CoA. Propanoyl-CoA + Acetyl-CoA <=> CoA + 2-Methylacetoacetyl-CoA (R00927, EC 2.3.1.16). Catalysed by acetyl-CoA acyltransferase: VAB18032_07130, VAB18032_03885, VAB18032_12715.
cis-beta-D-Glucosyl-2-hydroxycinnamate <=> cis-2-Hydroxycinnamate. cis-beta-D-Glucosyl-2-hydroxycinnamate + H2O <=> cis-2-Hydroxycinnamate + D-Glucose (R04998, EC 3.2.1.21). Catalysed by beta-glucosidase: VAB18032_20440; beta-glucosidase: VAB18032_01970, VAB18032_12940, VAB18032_25090, VAB18032_25375, VAB18032_27751.
Malonyl-CoA <=> 3-Hydroxyhexadeca-4,6,8,10,12,14-hexaenoyl-[acp]. 8 Malonyl-CoA + 7 NADPH + 7 H+ + Acyl-carrier protein <=> 3-Hydroxyhexadeca-4,6,8,10,12,14-hexaenoyl-[acp] + 8 CoA + 8 CO2 + 6 H2O + 7 NADP+ (R11435). Catalysed by enediyne polyketide synthase: VAB18032_18450.
3-Hydroxyhexadeca-4,6,8,10,12,14-hexaenoyl-[acp] <=> 1,3,5,7,9,11,13-Pentadecaheptaene. 3-Hydroxyhexadeca-4,6,8,10,12,14-hexaenoyl-[acp] <=> 1,3,5,7,9,11,13-Pentadecaheptaene + CO2 + Acyl-carrier protein (R11436). Catalysed by enediyne core biosynthesis thioesterase: VAB18032_18455.
Malonyl-CoA <=> Dodecanoyl-[acyl-carrier protein]. Malonyl-CoA + Acetyl-CoA <=> Dodecanoyl-[acyl-carrier protein] (R11671). Catalysed by 3-oxoacyl-[acyl-carrier protein] reductase: fabG (VAB18032_05310), VAB18032_07140, VAB18032_08160, VAB18032_08320, VAB18032_13785, VAB18032_25855, VAB18032_28356, VAB18032_29801; [acyl-carrier-protein] S-malonyltransferase: VAB18032_27781.
Phosphoenolpyruvate + Glycerone <=> Pyruvate + Glycerone phosphate (R01012, EC 2.7.1.121). Catalysed by phosphoenolpyruvate---glycerone phosphotransferase subunit DhaK: VAB18032_16555.
Glycerone phosphate <=> sn-Glycerol 1-phosphate. sn-Glycerol 1-phosphate + NAD+ <=> Glycerone phosphate + NADH + H+ (R05679, EC 1.1.1.261). Catalysed by glycerol-1-phosphate dehydrogenase [NAD(P)+]: VAB18032_03940.
Glycerone phosphate <=> sn-Glycerol 1-phosphate. sn-Glycerol 1-phosphate + NADP+ <=> Glycerone phosphate + NADPH + H+ (R05680, EC 1.1.1.261). Catalysed by glycerol-1-phosphate dehydrogenase [NAD(P)+]: VAB18032_03940.
Pyruvate <=> Phosphoenolpyruvate. ATP + Pyruvate <=> ADP + Phosphoenolpyruvate (R00200, EC 2.7.1.40). Catalysed by pyruvate kinase: VAB18032_26330.
Pyruvate <=> Acetyl-CoA. Pyruvate + CoA + NAD+ <=> Acetyl-CoA + CO2 + NADH + H+ (R00209, EC 1.2.1.104). Catalysed by pyruvate dehydrogenase E1 component: VAB18032_11110, aceE (VAB18032_27731); dihydrolipoyl dehydrogenase: VAB18032_27391; pyruvate dehydrogenase E2 component (dihydrolipoyllysine-residue acetyltransferase): VAB18032_27396.
Pyruvate <=> Acetyl-CoA. 2 Reduced ferredoxin + Acetyl-CoA + CO2 + 2 H+ <=> 2 Oxidized ferredoxin + Pyruvate + CoA (R01196, EC 1.2.7.11). Catalysed by 2-oxoglutarate/2-oxoacid ferredoxin oxidoreductase subunit alpha: VAB18032_08040; 2-oxoglutarate/2-oxoacid ferredoxin oxidoreductase subunit beta: VAB18032_08035.
Oxaloacetate <=> Phosphoenolpyruvate. GTP + Oxaloacetate <=> GDP + Phosphoenolpyruvate + CO2 (R00431, EC 4.1.1.32). Catalysed by phosphoenolpyruvate carboxykinase (GTP): VAB18032_08965.
Oxaloacetate <=> Phosphoenolpyruvate. ITP + Oxaloacetate <=> IDP + Phosphoenolpyruvate + CO2 (R00726, EC 4.1.1.32). Catalysed by phosphoenolpyruvate carboxykinase (GTP): VAB18032_08965.
4-Coumarate <=> 4-Hydroxystyrene. 4-Coumarate <=> 4-Hydroxystyrene + CO2 (R02952, EC 4.1.1.102). Catalysed by flavin prenyltransferase: VAB18032_05925.
Sinapyl alcohol <=> Syringyl lignin (R03919, EC 1.11.1.21). Catalysed by catalase-peroxidase: VAB18032_18710, VAB18032_24290.
3,4-Dihydroxy-L-phenylalanine <=> Dopamine. 3,4-Dihydroxy-L-phenylalanine <=> Dopamine + CO2 (R02080, EC 4.1.1.28). Catalysed by aromatic-L-amino-acid/L-tryptophan decarboxylase: VAB18032_26310.
Dopamine <=> 3,4-Dihydroxyphenylacetaldehyde. Dopamine + H2O + Oxygen <=> 3,4-Dihydroxyphenylacetaldehyde + Ammonia + Hydrogen peroxide (R04300, EC 1.4.3.4). Catalysed by monoamine oxidase: VAB18032_21410.
3-(4-Hydroxyphenyl)pyruvate <=> (S)-4-Hydroxymandelate. 3-(4-Hydroxyphenyl)pyruvate + Oxygen <=> (S)-4-Hydroxymandelate + CO2 (R06632, EC 1.13.11.46). Catalysed by 4-hydroxymandelate synthase: VAB18032_22230.
(S)-4-Hydroxymandelate <=> 4-Hydroxyphenylglyoxylate. (S)-4-Hydroxymandelate + Oxygen <=> 4-Hydroxyphenylglyoxylate + Hydrogen peroxide (R06633, EC 1.1.3.46). Catalysed by 4-hydroxymandelate oxidase: VAB18032_22225, VAB18032_24785.
4-Hydroxyphenylglyoxylate <=> L-4-Hydroxyphenylglycine. 4-Hydroxyphenylglyoxylate + L-Tyrosine <=> L-4-Hydroxyphenylglycine + 3-(4-Hydroxyphenyl)pyruvate (R06626, EC 2.6.1.103). Catalysed by (S)-3,5-dihydroxyphenylglycine transaminase: VAB18032_22225.
L-Tyrosine <=> 3-(4-Hydroxyphenyl)pyruvate. L-Tyrosine + 2-Oxoglutarate <=> 3-(4-Hydroxyphenyl)pyruvate + L-Glutamate (R00734, EC 2.6.1.9). Catalysed by histidinol-phosphate aminotransferase: VAB18032_02565, VAB18032_26711, VAB18032_28861.
L-Tyrosine <=> Tyramine. L-Tyrosine <=> Tyramine + CO2 (R00736, EC 4.1.1.28). Catalysed by aromatic-L-amino-acid/L-tryptophan decarboxylase: VAB18032_26310.
Coniferyl alcohol <=> Guaiacyl lignin (R02596, EC 1.11.1.21). Catalysed by catalase-peroxidase: VAB18032_18710, VAB18032_24290.
4-Coumaryl alcohol <=> p-Hydroxyphenyl lignin (R04007, EC 1.11.1.21). Catalysed by catalase-peroxidase: VAB18032_18710, VAB18032_24290.
all-trans-Neurosporene <=> beta-Zeacarotene (R04801, EC 5.5.1.19). Catalysed by lycopene beta-cyclase: VAB18032_21040.
Isopentenyl diphosphate + Geranyl diphosphate <=> 2-cis,6-trans-Farnesyl diphosphate. Geranyl diphosphate + Isopentenyl diphosphate <=> 2-cis,6-trans-Farnesyl diphosphate + Diphosphate (R08528, EC 2.5.1.68). Catalysed by short-chain Z-isoprenyl diphosphate synthase: VAB18032_08975.
2-cis,6-trans-Farnesyl diphosphate <=> trans,polycis-Polyprenyl diphosphate. 2-cis,6-trans-Farnesyl diphosphate + n Isopentenyl diphosphate <=> n Diphosphate + trans,polycis-Polyprenyl diphosphate (R09731, EC 2.5.1.88). Catalysed by trans,polycis-polyprenyl diphosphate synthase: VAB18032_28301.
Dimethylallyl diphosphate <=> tRNA containing 6-isopentenyladenosine. Dimethylallyl diphosphate + tRNA adenine <=> Diphosphate + tRNA containing 6-isopentenyladenosine (R01122, EC 2.5.1.75). Catalysed by tRNA dimethylallyltransferase: miaA (VAB18032_12365).
Dimethylallyl diphosphate <=> 1-Hydroxy-2-methyl-2-butenyl 4-diphosphate. Dimethylallyl diphosphate + 2 Oxidized ferredoxin + H2O <=> 1-Hydroxy-2-methyl-2-butenyl 4-diphosphate + 2 Reduced ferredoxin + 2 H+ (R08210, EC 1.17.7.4). Catalysed by 4-hydroxy-3-methylbut-2-en-1-yl diphosphate reductase: ispH.
Chorismate <=> 3-[(1-Carboxyvinyl)oxy]benzoate. Chorismate <=> 3-[(1-Carboxyvinyl)oxy]benzoate + H2O (R10666, EC 4.2.1.151). Catalysed by chorismate dehydratase: VAB18032_06040.
3-[(1-Carboxyvinyl)oxy]benzoate <=> 6-Amino-6-deoxyfutalosine. S-Adenosyl-L-methionine + 3-[(1-Carboxyvinyl)oxy]benzoate + H2O <=> 6-Amino-6-deoxyfutalosine + L-Methionine + HCO3- (R10667, EC 2.5.1.120). Catalysed by aminodeoxyfutalosine synthase: VAB18032_05970.
Dehypoxanthine futalosine <=> Cyclic dehypoxanthine futalosine. Dehypoxanthine futalosine + S-Adenosyl-L-methionine <=> Cyclic dehypoxanthine futalosine + 5'-Deoxyadenosine + L-Methionine (R08588, EC 1.21.98.1). Catalysed by cyclic dehypoxanthinyl futalosine synthase: VAB18032_06080.
Cyclic dehypoxanthine futalosine <=> 1,4-Dihydroxy-6-naphthoate. Cyclic dehypoxanthine futalosine <=> 1,4-Dihydroxy-6-naphthoate + Glycerone (R08589, EC 4.1.99.29). Catalysed by 5,8-dihydroxy-2-naphthoate synthase: VAB18032_06570.
Menaquinone <=> Menaquinol. Menaquinone + H+ + NADH <=> Menaquinol + NAD+ (R02964, EC 1.6.5.2). Catalysed by NAD(P)H dehydrogenase (quinone): VAB18032_25135; NAD(P)H dehydrogenase (quinone): VAB18032_26070.
6-Amino-6-deoxyfutalosine <=> Futalosine. 6-Amino-6-deoxyfutalosine + H2O <=> Futalosine + Ammonia (R10695, EC 3.5.4.40). Catalysed by aminodeoxyfutalosine deaminase: VAB18032_14465.
Futalosine <=> Dehypoxanthine futalosine. Futalosine + H2O <=> Dehypoxanthine futalosine + Hypoxanthine (R08587, EC 3.2.2.26). Catalysed by futalosine hydrolase: VAB18032_06575.
2,3-Dihydroxybenzoate <=> Enterochelin. 6 ATP + 3 2,3-Dihydroxybenzoate + 3 L-Serine <=> Enterochelin + 6 AMP + 6 Diphosphate (R07644, EC 6.3.2.14). Catalysed by 2,3-dihydroxybenzoate---[aryl-carrier protein] ligase: VAB18032_07120.
Phylloquinol <=> Phylloquinone. Phylloquinone + NADH + H+ <=> Phylloquinol + NAD+ (R03816, EC 1.6.5.2). Catalysed by NAD(P)H dehydrogenase (quinone): VAB18032_25135; NAD(P)H dehydrogenase (quinone): VAB18032_26070.
L-Valine <=> 3-Methyl-2-oxobutanoic acid. L-Valine + H2O + NAD+ <=> 3-Methyl-2-oxobutanoic acid + Ammonia + NADH + H+ (R01434, EC 1.4.1.23). Catalysed by valine dehydrogenase (NAD+): VAB18032_05395, VAB18032_12700.
L-Histidine <=> Histamine. L-Histidine <=> Histamine + CO2 (R01167, EC 4.1.1.22). Catalysed by histidine decarboxylase: VAB18032_16155.
2-Oxoglutarate <=> Succinyl-CoA. 2 Reduced ferredoxin + Succinyl-CoA + CO2 + 2 H+ <=> 2 Oxidized ferredoxin + 2-Oxoglutarate + CoA (R01197, EC 1.2.7.11, 1.2.7.3). Catalysed by 2-oxoglutarate/2-oxoacid ferredoxin oxidoreductase subunit alpha: VAB18032_08040; 2-oxoglutarate/2-oxoacid ferredoxin oxidoreductase subunit beta: VAB18032_08035.
2-Oxoglutarate <=> Succinyl-CoA. 2-Oxoglutarate + CoA + NAD+ <=> Succinyl-CoA + CO2 + NADH + H+ (R08549, EC 1.2.1.105). Catalysed by dihydrolipoyl dehydrogenase: VAB18032_27391; multifunctional 2-oxoglutarate metabolism enzyme: kgd (VAB18032_29961).
L-Glutamate <=> 2-Oxoglutarate. 2 L-Glutamate + NADP+ <=> L-Glutamine + 2-Oxoglutarate + NADPH + H+ (R00114, EC 1.4.1.13). Catalysed by glutamate synthase (NADPH) large chain: VAB18032_26556; glutamate synthase (NADPH) small chain: VAB18032_26551.
L-Glutamate <=> L-Glutamyl 5-phosphate. ATP + L-Glutamate <=> ADP + L-Glutamyl 5-phosphate (R00239, EC 2.7.2.11). Catalysed by glutamate 5-kinase: VAB18032_01395.
L-Glutamate <=> N-Acetyl-L-glutamate. Acetyl-CoA + L-Glutamate <=> CoA + N-Acetyl-L-glutamate (R00259, EC 2.3.1.1). Catalysed by amino-acid N-acetyltransferase: VAB18032_09190; glutamate N-acetyltransferase / amino-acid N-acetyltransferase: argJ (VAB18032_15225); N-acetylglutamate synthase: VAB18032_00290.
N-Acetyl-L-glutamate <=> N-Acetyl-L-glutamate 5-phosphate. ATP + N-Acetyl-L-glutamate <=> ADP + N-Acetyl-L-glutamate 5-phosphate (R02649, EC 2.7.2.8). Catalysed by acetylglutamate kinase: VAB18032_15230.
Links L-2,4-Diaminobutanoate and 1,3-Diaminopropane. L-2,4-Diaminobutanoate <=> 1,3-Diaminopropane + CO2 (R07650, EC 4.1.1.86). Catalysed by L-2,4-diaminobutyrate decarboxylase: VAB18032_20250.
Uroporphyrinogen I <=> Coproporphyrinogen I. Uroporphyrinogen I <=> Coproporphyrinogen I + 4 CO2 (R04972, EC 4.1.1.37). Catalysed by uroporphyrinogen decarboxylase: hemE.
Coproporphyrinogen III <=> Coproporphyrin III. Coproporphyrinogen III + 3 Oxygen <=> Coproporphyrin III + 3 Hydrogen peroxide (R04178, EC 1.3.3.15). Catalysed by protoporphyrinogen/coproporphyrinogen III oxidase: VAB18032_12735.
Protoporphyrin <=> Magnesium protoporphyrin. ATP + Protoporphyrin + Magnesium cation + H2O <=> ADP + Orthophosphate + Magnesium protoporphyrin + 2 H+ (R03877, EC 6.6.1.1). Catalysed by magnesium chelatase subunit I: VAB18032_09855.
Heme <=> Heme O. Heme + H2O + trans,trans-Farnesyl diphosphate <=> Heme O + Diphosphate (R07411, EC 2.5.1.141). Catalysed by heme o synthase: VAB18032_25965.
Heme O <=> Heme A. Heme O + H2O + 2 Acceptor <=> Heme A + 2 Reduced acceptor (R07412, EC 1.17.99.9). Catalysed by heme a synthase: VAB18032_25950.
Heme <=> Biliverdin. Heme + 6 Reduced ferredoxin + 3 Oxygen + 6 H+ <=> Biliverdin + Fe2+ + CO + 6 Oxidized ferredoxin + 3 H2O (R11579, EC 1.14.15.20). Catalysed by heme oxygenase (biliverdin-producing, ferredoxin): VAB18032_19210.
3-Phospho-D-glycerate <=> 3-Phospho-D-glyceroyl phosphate. ATP + 3-Phospho-D-glycerate <=> ADP + 3-Phospho-D-glyceroyl phosphate (R01512, EC 2.7.2.3). Catalysed by phosphoglycerate kinase: VAB18032_26015.
3-Phospho-D-glycerate <=> 3-Phosphonooxypyruvate. 3-Phospho-D-glycerate + NAD+ <=> 3-Phosphonooxypyruvate + NADH + H+ (R01513, EC 1.1.1.95). Catalysed by D-3-phosphoglycerate dehydrogenase / 2-oxoglutarate reductase: VAB18032_11210.
L-Serine <=> Pyruvate. L-Serine <=> Pyruvate + Ammonia (R00220, EC 4.3.1.17, 4.3.1.19). Catalysed by L-serine dehydratase: VAB18032_06670; threonine dehydratase: VAB18032_09350.
O-Phospho-L-serine <=> 3-Phosphonooxypyruvate. O-Phospho-L-serine + 2-Oxoglutarate <=> 3-Phosphonooxypyruvate + L-Glutamate (R04173, EC 2.6.1.52). Catalysed by phosphoserine aminotransferase: VAB18032_06625.
L-Serine <=> L-Cysteine. L-Serine + Hydrogen sulfide <=> L-Cysteine + H2O (R00891, EC 4.2.1.22). Catalysed by cystathionine beta-synthase: VAB18032_09295.
L-Serine <=> L-Cystathionine. L-Serine + L-Homocysteine <=> L-Cystathionine + H2O (R01290, EC 4.2.1.22). Catalysed by cystathionine beta-synthase: VAB18032_09295.
L-Cystathionine <=> L-Cysteine. L-Cystathionine + H2O <=> L-Cysteine + Ammonia + 2-Oxobutanoate (R01001, EC 4.4.1.1). Catalysed by cystathionine gamma-lyase: VAB18032_11365.
L-Homocysteine <=> L-Methionine. 5-Methyltetrahydrofolate + L-Homocysteine <=> Tetrahydrofolate + L-Methionine (R00946, EC 2.1.1.13). Catalysed by 5-methyltetrahydrofolate--homocysteine methyltransferase: VAB18032_22930.
2-(2'-Methylthio)ethylmalic acid <=> 3-(2'-Methylthio)ethylmalic acid (R08620, EC 4.2.1.170). Catalysed by 3-isopropylmalate/(R)-2-methylmalate dehydratase large subunit: VAB18032_11315.
2-Oxo-5-methylthiopentanoic acid <=> Homomethionine. 2-Oxo-5-methylthiopentanoic acid + L-Amino acid <=> Homomethionine + 2-Oxo acid (R08622, EC 2.6.1.-). Catalysed by branched-chain amino acid aminotransferase: VAB18032_11230.
L-Homocysteine <=> L-Methionine. 5-Methyltetrahydropteroyltri-L-glutamate + L-Homocysteine <=> Tetrahydropteroyltri-L-glutamate + L-Methionine (R04405, EC 2.1.1.14). Catalysed by 5-methyltetrahydropteroyltriglutamate--homocysteine methyltransferase: VAB18032_17165.
D-Glycerate <=> 2-Phospho-D-glycerate. D-Glycerate + ATP <=> 2-Phospho-D-glycerate + ADP (R08572, EC 2.7.1.165). Catalysed by glycerate 2-kinase: VAB18032_27286.
2-Phospho-D-glycerate <=> Phosphoenolpyruvate. 2-Phospho-D-glycerate <=> Phosphoenolpyruvate + H2O (R00658, EC 4.2.1.11). Catalysed by enolase 1/2/3: eno (VAB18032_09175).
2-Phospho-D-glycerate <=> 3-Phospho-D-glycerate (R01518, EC 5.4.2.11). Catalysed by 2,3-bisphosphoglycerate-dependent phosphoglycerate mutase: VAB18032_01900.
Ammonia <=> L-Glutamine. L-Glutamine + H2O <=> L-Glutamate + Ammonia (R00256, EC 3.5.1.2, 6.3.5.5). Catalysed by carbamoyl-phosphate synthase large subunit: VAB18032_15000; carbamoyl-phosphate synthase small subunit: VAB18032_14995; phosphoribosylformylglycinamidine synthase subunit PurQ / glutaminase: VAB18032_05345.
Acarbose <=> Acarbose 7IV-phosphate. ATP + Acarbose <=> ADP + Acarbose 7IV-phosphate (R11184, EC 2.7.1.187). Catalysed by acarbose 7IV-phosphotransferase: VAB18032_27656.
L-Proline <=> (S)-1-Pyrroline-5-carboxylate. L-Proline + NAD+ <=> (S)-1-Pyrroline-5-carboxylate + NADH + H+ (R01248, EC 1.5.1.2). Catalysed by pyrroline-5-carboxylate reductase: VAB18032_27041.
L-Proline <=> (S)-1-Pyrroline-5-carboxylate. L-Proline + NADP+ <=> (S)-1-Pyrroline-5-carboxylate + NADPH + H+ (R01251, EC 1.5.1.2). Catalysed by pyrroline-5-carboxylate reductase: VAB18032_27041.
L-Proline <=> (S)-1-Pyrroline-5-carboxylate. L-Proline + Quinone <=> (S)-1-Pyrroline-5-carboxylate + Hydroquinone (R01253, EC 1.5.5.2). Catalysed by proline dehydrogenase: VAB18032_01850, VAB18032_03300.
ATP + Glycerol <=> ADP + sn-Glycerol 3-phosphate (R00847, EC 2.7.1.30). Catalysed by glycerol kinase: glpK (VAB18032_22605).

This pathway is Biosynthesis of secondary metabolites - Micromonospora maris.
KEGG pathway vma01110
